D-Glutamine and D-glutamate metabolism in an organism or community that the file does not name
Subsystem of Pseudomonas_E_qingdaonensis_S29_bc29_testmultiplegenomes (TheMEMOLab/SalmonMicrobialGenomeAtlas_SMGA), a genome-scale metabolic model of an organism or community that the file does not name. It holds 3 reactions and 3 genes.
The model file names no subsystems; reactions are grouped by the subsystem or pathway that their identifiers have in BiGG, VMH, KEGG or MetaCyc, so a group may be only a fragment of its pathway.

1. glutamate racemase (R_rxn00193), EC 5.1.1.3
   L-Glutamate <-> D-Glutamate  (cytosol)
   Genes: Pseudomonas_E_qingdaonensis_S29_bc29__testmultiplegenomes.RAST.CDS.3819

2. UDP N acetylmuramoyl L alanine D glutamate ligaseADP forming (R_rxn02008), EC 6.3.2.9
   ATP + D-Glutamate + UDP-N-acetylmuramoyl-L-alanine -> H+ + ADP + Phosphate + UDP-N-acetylmuramoyl-L-alanyl-D-glutamate  (cytosol)
   Genes: Pseudomonas_E_qingdaonensis_S29_bc29__testmultiplegenomes.RAST.CDS.6050

3. UDP N acetylmuramate L alanine ligase ADP forming (R_rxn02286), EC 6.3.2.8
   ATP + L-Alanine + UDP-N-acetylmuramate -> H+ + ADP + Phosphate + UDP-N-acetylmuramoyl-L-alanine  (cytosol)
   Genes: Pseudomonas_E_qingdaonensis_S29_bc29__testmultiplegenomes.RAST.CDS.6053